One subsystem of Lactobacillus crispatus MV-1A-US (Tjmoutinho/Lactobacillus), a genome-scale metabolic model of Lactobacillus crispatus: 37 reactions and 30 genes.
The model file names no subsystems; reactions are grouped by the subsystem or pathway that their identifiers have in BiGG, VMH, KEGG or MetaCyc, so a group may be only a fragment of its pathway.

reaction | equation | compartment | EC | gene rule | PMID
ATP phosphohydrolase (protein-secreting) | H2O + ATP → ADP + Phosphate + H+ | cytosol | 3.6.1.15, 3.6.1.3, 3.6.1.5 | 575596_._3_._peg_._1923 | -
guanosine-3',5'-bis(diphosphate) 3'-diphosphohydrolase | H2O + Guanosine 3',5'-bis(diphosphate) → PPi + GDP | cytosol | 3.1.7.2 | 575596_._3_._peg_._1653 | -
ATP:AMP phosphotransferase | ATP + AMP + H+ ⇌ 2 ADP | cytosol | 2.7.4.3 | 575596_._3_._peg_._455 | -
2'-Deoxyguanosine 5'-triphosphate:oxydized-thioredoxin 2'-oxidoreductase | GTP + trdrd → H2O + dGTP + trdox | cytosol | 1.17.4.2 | 575596_._3_._peg_._612 | -
ATP:deoxyguanosine 5'-phosphotransferase | ATP + Deoxyguanosine ⇌ ADP + H+ + dGMP | cytosol | 2.7.1.113 | ((575596_._3_._peg_._836 or 575596_._3_._peg_._837) and (575596_._3_._peg_._836 or 575596_._3_._peg_._837)) or (575596_._3_._peg_._836 or 575596_._3_._peg_._837) | -
ATP:(d)GMP phosphotransferase | ATP + H+ + dGMP ⇌ ADP + dGDP | cytosol | 2.7.4.12, 2.7.4.8 | 575596_._3_._peg_._1262 or 575596_._3_._peg_._1262 | -
Adenosine ribohydrolase | H2O + Adenosine ⇌ D-Ribose + Adenine | cytosol | 3.2.2.1, 3.2.2.7, 3.2.2.8 | 575596_._3_._peg_._322 | -
Xanthosine ribohydrolase | H2O + Xanthosine ⇌ D-Ribose + XAN | cytosol | 3.2.2.1, 3.2.2.8 | 575596_._3_._peg_._322 | -
Inosine ribohydrolase | H2O + Inosine ⇌ D-Ribose + HYXN | cytosol | 3.2.2.1, 3.2.2.2, 3.2.2.8 | 575596_._3_._peg_._322 | -
Guanosine ribohydrolase | H2O + Guanosine ⇌ D-Ribose + Guanine | cytosol | 3.2.2.1, 3.2.2.8 | 575596_._3_._peg_._322 | -
GMP:diphosphate 5-phospho-alpha-D-ribosyltransferase | PRPP + Guanine → PPi + H+ + GMP | cytosol | 2.4.2.22, 2.4.2.7, 2.4.2.8 | 575596_._3_._peg_._1936 or 575596_._3_._peg_._234 | -
inosine-5'-phosphate:NADP+ oxidoreductase (aminating) | NADPH + 2 H+ + GMP → NADP + NH3 + IMP | cytosol | 1.6.6.8, 1.7.1.7 | 575596_._3_._peg_._788 | -
IMP:L-aspartate ligase (GDP-forming) | GTP + L-Aspartate + IMP → Phosphate + GDP + 2 H+ + Adenylosuccinate | cytosol | 6.3.4.4 | 575596_._3_._peg_._787 | -
N6-(1,2-dicarboxyethyl)AMP AMP-lyase (fumarate-forming) | Adenylosuccinate ⇌ AMP + Fumarate | cytosol | 4.3.2.2 | 575596_._3_._peg_._786 or 575596_._3_._peg_._786 | -
1-(5'-Phosphoribosyl)-5-amino-4-(N-succinocarboxamide)-imidazole AMP-lyase | SAICAR ⇌ H+ + Fumarate + AICAR | cytosol | 4.3.2.2 | 575596_._3_._peg_._786 or 575596_._3_._peg_._786 | -
IMP:NAD+ oxidoreductase | H2O + NAD + IMP ⇌ NADH + H+ + XMP | cytosol | 1.1.1.205 | 575596_._3_._peg_._558 | -
ATP:GMP phosphotransferase | ATP + H+ + GMP ⇌ ADP + GDP | cytosol | 2.7.4.8 | 575596_._3_._peg_._1262 or 575596_._3_._peg_._1262 | -
Guanine aminohydrolase | H2O + H+ + Guanine → NH3 + XAN | cytosol | 3.5.4.3 | 575596_._3_._peg_._1593 | -
XMP:pyrophosphate phosphoribosyltransferase | PRPP + XAN → PPi + H+ + XMP | cytosol | 2.4.2.22, 2.4.2.8 | (575596_._3_._peg_._1936 or 575596_._3_._peg_._234) or 575596_._3_._peg_._521 | -
IMP:diphosphate phospho-D-ribosyltransferase | PRPP + HYXN → PPi + H+ + IMP | cytosol | 2.4.2.8 | 575596_._3_._peg_._1936 or 575596_._3_._peg_._234 | -
AMP:diphosphate phospho-D-ribosyltransferase | PRPP + Adenine → PPi + AMP + H+ | cytosol | 2.4.2.7, 2.4.2.8 | 575596_._3_._peg_._1405 | -
ADPribose ribophosphohydrolase | H2O + ADPribose → AMP + 2 H+ + ribose-5-phosphate | cytosol | 3.6.1.-, 3.6.1.13, 3.6.1.21 | 575596_._3_._peg_._368 | -
5-Phospho-D-ribosylamine:glycine ligase (ADP-forming) | ATP + Glycine + 5-Phosphoribosylamine → ADP + Phosphate + H+ + GAR | cytosol | 6.3.4.13 | 575596_._3_._peg_._1418 | -
ATP:deoxyadenosine 5'-phosphotransferase | ATP + Deoxyadenosine ⇌ ADP + H+ + dAMP | cytosol | 2.7.1.76 | (575596_._3_._peg_._836 or 575596_._3_._peg_._837) and (575596_._3_._peg_._836 or 575596_._3_._peg_._837) | -
ATP:dAMP phosphotransferase | ATP + H+ + dAMP ⇌ ADP + dADP | cytosol | 2.7.4.11, 2.7.4.3 | 575596_._3_._peg_._455 | -
2'-Deoxyadenosine 5'-diphosphate:oxidized-thioredoxin 2'-oxidoreductase | ADP + trdrd → H2O + dADP + trdox | cytosol | 1.17.4.1 | (575596_._3_._peg_._1023 or 575596_._3_._peg_._1872) and (575596_._3_._peg_._1024 or 575596_._3_._peg_._1873) and 575596_._3_._peg_._1022 | -
ATP:GTP 3'-diphosphotransferase | ATP + GTP ⇌ AMP + 2 H+ + Guanosine 5'-triphosphate,3'-diphosphate | cytosol | 2.7.6.5 | 575596_._3_._peg_._1653 or (575596_._3_._peg_._1185 or 575596_._3_._peg_._196) | -
ATP diphosphate-lyase (cyclizing; 3',5'-cyclic-AMP-forming) | ATP → PPi + H+ + cAMP | cytosol | 4.6.1.1 | 575596_._3_._peg_._197 or 575596_._3_._peg_._197 | -
2',3'-Cyclic AMP 3'-nucleotidohydrolase | H2O + 2',3'-Cyclic AMP → H+ + 3'-AMP | cytosol | 3.1.4.16 | 575596_._3_._peg_._1632 | -
2',3'-Cyclic GMP 3'-nucleotidohydrolase | H2O + 2',3'-Cyclic GMP → H+ + Gp | cytosol | 3.1.4.16 | 575596_._3_._peg_._1632 | -
ATP:adenosine 5'-phosphotransferase | ATP + Adenosine ⇌ ADP + AMP + H+ | cytosol | 2.7.1.20, 2.7.1.74 | 575596_._3_._peg_._1603 | -
2'-Deoxyguanosine 5'-diphosphate:oxidized-thioredoxin 2'-oxidoreductase | GDP + trdrd → H2O + dGDP + trdox | cytosol | 1.17.4.1 | (575596_._3_._peg_._1023 or 575596_._3_._peg_._1872) and (575596_._3_._peg_._1024 or 575596_._3_._peg_._1873) and 575596_._3_._peg_._1022 | -
5-Hydroxyisourate amidohydrolase | H2O + 5-Hydroxyisourate → H+ + 5-Hydroxy-2-oxo-4-ureido-2,5-dihydro-1H-imidazole-5-carboxylate | cytosol | 3.5.2.17 | 575596_._3_._peg_._1223 | -
rxn04457 | 5-Hydroxy-2-oxo-4-ureido-2,5-dihydro-1H-imidazole-5-carboxylate → CO2 + (R)-Allantoin | cytosol | - | - | -
Deoxyadenosine aminohydrolase | H2O + H+ + Deoxyadenosine → NH3 + Deoxyinosine | cytosol | 3.5.4.4 | 575596_._3_._peg_._1593 | -
Adenosine aminohydrolase | H2O + H+ + Adenosine → NH3 + Inosine | cytosol | 3.5.4.4 | 575596_._3_._peg_._1593 | -
2'-Deoxyadenosine 5'-triphosphate:oxydized-thioredoxin 2'-oxidoreductase | ATP + trdrd → H2O + dATP + trdox | cytosol | 1.17.4.2 | 575596_._3_._peg_._612 | -

Genes: 575596_._3_._peg_._1936, 575596_._3_._peg_._234, 575596_._3_._peg_._1923, 575596_._3_._peg_._786, 575596_._3_._peg_._1653, 575596_._3_._peg_._788, 575596_._3_._peg_._455, 575596_._3_._peg_._612, 575596_._3_._peg_._836, 575596_._3_._peg_._837, 575596_._3_._peg_._322, 575596_._3_._peg_._1405, 575596_._3_._peg_._787, 575596_._3_._peg_._1262, 575596_._3_._peg_._521, 575596_._3_._peg_._368, 575596_._3_._peg_._1418, 575596_._3_._peg_._1023, 575596_._3_._peg_._1872, 575596_._3_._peg_._1024, 575596_._3_._peg_._1873, 575596_._3_._peg_._1022, 575596_._3_._peg_._1185, 575596_._3_._peg_._196, 575596_._3_._peg_._197, 575596_._3_._peg_._1632, 575596_._3_._peg_._558, 575596_._3_._peg_._1603, 575596_._3_._peg_._1223, 575596_._3_._peg_._1593

Subsystem: Purine metabolism